Cardiolipin Biosynthesis CL(18:0/20:4(5Z,8Z,11Z,14Z)/16:1(9Z)/16:1(9Z)) (SMP0093714, PW094735)

Organism: Rattus norvegicus
Category: Metabolic

Description
Cardiolipin (CL) is an important component of the inner mitochondrial membrane where it constitutes about 20% of the total lipid composition. It is essential for the optimal function of numerous enzymes that are involved in mitochondrial energy metabolism (Wikipedia). Cardiolipin biosynthesis occurs mainly in the mitochondria, but there also exists an alternative synthesis route for CDP-diacylglycerol that takes place in the endoplasmic reticulum. This second route may supplement this pathway. All membrane-localized enzymes are coloured dark green in the image. First, dihydroxyacetone phosphate (or glycerone phosphate) from glycolysis is used by the cytosolic enzyme glycerol-3-phosphate dehydrogenase [NAD(+)] to synthesize sn-glycerol 3-phosphate. Second, the mitochondrial outer membrane enzyme glycerol-3-phosphate acyltransferase esterifies an acyl-group to the sn-1 position of sn-glycerol 3-phosphate to form 1-acyl-sn-glycerol 3-phosphate (lysophosphatidic acid or LPA). Third, the enzyme 1-acyl-sn-glycerol-3-phosphate acyltransferase converts LPA into phosphatidic acid (PA or 1,2-diacyl-sn-glycerol 3-phosphate) by esterifying an acyl-group to the sn-2 position of the glycerol backbone. PA is then transferred to the inner mitochondrial membrane to continue cardiolipin synthesis. Fourth, magnesium-dependent phosphatidate cytidylyltransferase catalyzes the conversion of PA into CDP-diacylglycerol. Fifth, CDP-diacylglycerol--glycerol-3-phosphate 3-phosphatidyltransferase synthesizes phosphatidylglycerophosphate (PGP). Sixth, phosphatidylglycerophosphatase and protein-tyrosine phosphatase dephosphorylates PGP to form phosphatidylglycerol (PG). Last, cardiolipin synthase catalyzes the synthesis of cardiolipin by transferring a phosphatidyl group from a second CDP-diacylglycerol to PG. It requires a divalent metal cation cofactor.

Proteins
Phosphatidate cytidylyltransferase (Cds2, G3V8W2); Phosphatidylglycerophosphatase and protein-tyrosine phosphatase 1 (Ptpmt1, G3V7B6); CDP-diacylglycerol--glycerol-3-phosphate 3-phosphatidyltransferase (Pgs1, D4A5W8); Cardiolipin synthase (CMP-forming) (Crls1, Q5U2V5); Glycerol-3-phosphate dehydrogenase [NAD(+)] (Gpd1l, D3ZAP9); Glycerol-3-phosphate acyltransferase 2, mitochondrial (Gpat2, D3ZI76); 1-acylglycerol-3-phosphate O-acyltransferase 1

Metabolites
Arachidonyl-CoA; CDP-DG(16:1(9Z)/16:1(9Z)); CDP-DG(18:0/20:4(5Z,8Z,11Z,14Z)); CL(18:0/20:4(5Z,8Z,11Z,14Z)/16:1(9Z)/16:1(9Z)); Coenzyme A; Cytidine monophosphate; Cytidine triphosphate; Dihydroxyacetone phosphate; Glycerol 3-phosphate; Hydrogen Ion; LPA(18:0/0:0); NAD; NADH; PA(18:0/20:4(5Z,8Z,11Z,14Z)); PG(18:0/20:4(5Z,8Z,11Z,14Z)); PGP(18:0/20:4(5Z,8Z,11Z,14Z)); Phosphate; Pyrophosphate; Stearoyl-CoA; Water

Reactions
1. NADH + Dihydroxyacetone phosphate + Hydrogen Ion => NAD + Glycerol 3-phosphate; enzyme: Glycerol-3-phosphate dehydrogenase [NAD(+)], cytoplasmic (Gpd1l)
2. Stearoyl-CoA + Glycerol 3-phosphate => Coenzyme A + LPA(18:0/0:0); enzyme: Glycerol-3-phosphate acyltransferase 2, mitochondrial (Gpat2)
3. LPA(18:0/0:0) + Arachidonyl-CoA => Coenzyme A + PA(18:0/20:4(5Z,8Z,11Z,14Z)); enzyme: 1-acylglycerol-3-phosphate O-acyltransferase 1
4. Transport: PA(18:0/20:4(5Z,8Z,11Z,14Z)) [Mitochondrial Outer Membrane] => PA(18:0/20:4(5Z,8Z,11Z,14Z)) [Mitochondrial Inner Membrane]
5. Cytidine triphosphate + PA(18:0/20:4(5Z,8Z,11Z,14Z)) => CDP-DG(18:0/20:4(5Z,8Z,11Z,14Z)) + Pyrophosphate; enzyme: Phosphatidate cytidylyltransferase (Cds2); EC 2.7.7.41
6. CDP-DG(18:0/20:4(5Z,8Z,11Z,14Z)) + Glycerol 3-phosphate => PGP(18:0/20:4(5Z,8Z,11Z,14Z)) + Cytidine monophosphate; enzyme: CDP-diacylglycerol--glycerol-3-phosphate 3-phosphatidyltransferase (Pgs1); EC 2.7.8.5
7. PGP(18:0/20:4(5Z,8Z,11Z,14Z)) + Water => PG(18:0/20:4(5Z,8Z,11Z,14Z)) + Phosphate; enzyme: Phosphatidylglycerophosphatase and protein-tyrosine phosphatase 1 (Ptpmt1)
8. PG(18:0/20:4(5Z,8Z,11Z,14Z)) + CDP-DG(16:1(9Z)/16:1(9Z)) => Cytidine monophosphate + CL(18:0/20:4(5Z,8Z,11Z,14Z)/16:1(9Z)/16:1(9Z)); enzyme: Cardiolipin synthase (CMP-forming) (Crls1)

Linked pathways
Glycolysis via Dihydroxyacetone phosphate